One carbon pool by folate in Mycobacterium intracellulare MOTT-02
Subsystem of Path2Models BMID000000141303, a genome-scale metabolic model of Mycobacterium intracellulare MOTT-02. It holds 21 reactions and 14 genes.
The model assigns no subsystems; reactions are grouped by the KEGG pathway of their KEGG reaction, so a group may be only a fragment of its pathway. Arrows are two-way because the pipeline did not curate directions.

- H(+) + (6R)-5,10-methylenetetrahydrofolate + dUMP + NADPH ⇌ dTMP + NADP(+) + (6S)-5,6,7,8-tetrahydrofolate in the intracellular. 5,10-methylenetetrahydrofolate,NADPH:dUMP C-methyltransferase (EC 2.1.1.148), encoded by OCO_34730.
- (6R)-5,10-methylenetetrahydrofolate + dUMP ⇌ dTMP + dihydrofolate(2-) in the intracellular. 5,10-Methylenetetrahydrofolate:dUMP C-methyltransferase (EC 2.1.1.45), encoded by OCO_34770.
- H(+) + NADH(2-) + dihydrofolate(2-) ⇌ (6S)-5,6,7,8-tetrahydrofolate + NAD(+) in the intracellular. 5,6,7,8-tetrahydrofolate:NAD+ oxidoreductase (EC 1.5.1.3), encoded by OCO_34760.
- H(+) + NADH(2-) + folate ⇌ dihydrofolate(2-) + NAD(+) in the intracellular. dihydrofolate:NAD+ oxidoreductase (EC 1.5.1.3), encoded by OCO_34760.
- H(+) + dihydrofolate(2-) + NADPH ⇌ NADP(+) + (6S)-5,6,7,8-tetrahydrofolate in the intracellular. 5,6,7,8-tetrahydrofolate:NADP+ oxidoreductase (EC 1.5.1.3), encoded by OCO_34760.
- H(+) + NADPH + folate ⇌ dihydrofolate(2-) + NADP(+) in the intracellular. dihydrofolate:NADP+ oxidoreductase (EC 1.5.1.3), encoded by OCO_34760.
- (6R)-5,10-methylenetetrahydrofolate + NADP(+) ⇌ (6R)-5,10-methenyltetrahydrofolate + NADPH in the intracellular. 5,10-methylenetetrahydrofolate:NADP+ oxidoreductase (EC 1.5.1.5), encoded by OCO_41880.
- H2O + N(1)-(5-phospho-D-ribosyl)glycinamide(1-) + (6R)-5,10-methenyltetrahydrofolate ⇌ 2 H(+) + N(2)-formyl-N(1)-(5-phospho-D-ribosyl)glycinamide(2-) + (6S)-5,6,7,8-tetrahydrofolate in the intracellular. R04326 (EC 2.1.2.2), encoded by OCO_09490 or OCO_46860.
- H(+) + N(2)-formyl-N(1)-(5-phospho-D-ribosyl)glycinamide(2-) + (6S)-5,6,7,8-tetrahydrofolate ⇌ 10-formyltetrahydrofolate(2-) + N(1)-(5-phospho-D-ribosyl)glycinamide(1-) in the intracellular. 10-Formyltetrahydrofolate:5'-phosphoribosylglycinamide formyltransferase (EC 2.1.2.2), encoded by OCO_09490 or OCO_46860 or OCO_09500.
- 10-formyltetrahydrofolate(2-) + 5-amino-1-(5-phospho-D-ribosyl)imidazole-4-carboxamide(2-) ⇌ 5-formamido-1-(5-phospho-D-ribosyl)imidazole-4-carboxamide(2-) + (6S)-5,6,7,8-tetrahydrofolate in the intracellular. 10-Formyltetrahydrofolate:5'-phosphoribosyl-5-amino-4-imidazolecarboxamide formyltransferase (EC 2.1.2.3), encoded by OCO_09500 or OCO_09490 or OCO_46860.
- (6R)-5,10-methylenetetrahydrofolate + H2O + glycine ⇌ L-serine + (6S)-5,6,7,8-tetrahydrofolate in the intracellular. 5,10-Methylenetetrahydrofolate:glycine hydroxymethyltransferase (EC 2.1.2.1), encoded by OCO_11210 or OCO_22290.
- NH4(+) + dihydrolipoylprotein + (6R)-5,10-methylenetetrahydrofolate ⇌ (6S)-5,6,7,8-tetrahydrofolate + S(8)-aminomethyldihydrolipoylprotein in the intracellular. S-aminomethyldihydrolipoylprotein:(6S)-tetrahydrofolate aminomethyltransferase (ammonia-forming) (EC 2.1.2.10), encoded by OCO_22290 or OCO_11210.
- L-methionine zwitterion + (6S)-5,6,7,8-tetrahydrofolate ⇌ homocysteine zwitterion + 5-methyltetrahydrofolate(2-) in the intracellular. 5-Methyltetrahydrofolate:L-homocysteine S-methyltransferase (EC 2.1.1.13, 2.1.1.14), encoded by OCO_23810 or OCO_11660 or OCO_17790.
- (6S)-5,6,7,8-tetrahydrofolate + N-formylmethionyl-tRNA(fMet) ⇌ 10-formyltetrahydrofolate(2-) + Met-tRNA(Met) in the intracellular. 10-Formyltetrahydrofolate:L-methionyl-tRNA N-formyltransferase (EC 2.1.2.9), encoded by OCO_31090 or OCO_32220.
- H2O + (6R)-5,10-methenyltetrahydrofolate ⇌ H(+) + 10-formyltetrahydrofolate(2-) in the intracellular. 5,10-Methenyltetrahydrofolate 5-hydrolase (decyclizing) (EC 3.5.4.9, 6.3.4.3), encoded by OCO_41880.
- ATP + formate + (6S)-5,6,7,8-tetrahydrofolate ⇌ 10-formyltetrahydrofolate(2-) + ADP + phosphate in the intracellular. Formate:tetrahydrofolate ligase (ADP-forming) (EC 3.5.4.9, 6.3.4.3), encoded by OCO_09490 or OCO_09500 or OCO_46860.
- 2 H(+) + 2 NADH(2-) + folate ⇌ (6S)-5,6,7,8-tetrahydrofolate + 2 NAD(+) in the intracellular. 5,6,7,8-tetrahydrofolate:NAD+ oxidoreductase (EC 1.5.1.3), encoded by OCO_34760.
- (6R)-5,10-methylenetetrahydrofolate + NAD(+) ⇌ NADH(2-) + (6R)-5,10-methenyltetrahydrofolate in the intracellular. 5,10-methylenetetrahydrofolate:NAD+ oxidoreductase (EC 1.5.1.15, 1.5.1.5), encoded by OCO_41880.
- H2O + (6R)-5,10-methenyltetrahydrofolate ⇌ H(+) + 5-Formyltetrahydrofolate in the intracellular. S-Aminomethyldihydrolipoylprotein:(6S)-tetrahydrofolate aminomethyltransferase (ammonia-forming) (EC 2.1.2.10), encoded by OCO_22290.
- 2 H(+) + 2 NADPH + folate ⇌ 2 NADP(+) + (6S)-5,6,7,8-tetrahydrofolate in the intracellular. 5,6,7,8-tetrahydrofolate:NADP+ oxidoreductase (EC 1.5.1.3), encoded by OCO_34760.
- D-alanine zwitterion + (6R)-5,10-methylenetetrahydrofolate + H2O ⇌ 2-methylserine zwitterion + (6S)-5,6,7,8-tetrahydrofolate in the intracellular. 5,10-Methylenetetrahydrofolate:D-alanine 2-hydroxymethyltransferase (EC 2.1.2.7), encoded by OCO_11210 or OCO_22290.